KBase model GCF_000017865.1: Valine, leucine and isoleucine degradation
Organism: Pseudothermotoga lettingae TMO
10 reactions and 3 genes.
The model file names no subsystems; reactions are grouped by the subsystem or pathway that their identifiers have in BiGG, VMH, KEGG or MetaCyc, so a group may be only a fragment of its pathway.

reaction | equation | compartment | EC | gene rule | PMID
rxn01575_c0: L-Isoleucine:2-oxoglutarate aminotransferase | 2-Oxoglutarate + L-Isoleucine <-> L-Glutamate + 3MOP | cytosol | 2.6.1.42 | TLET_RS05415 | -
rxn00903_c0: L-Valine:2-oxoglutarate aminotransferase | 2-Oxoglutarate + L-Valine <-> L-Glutamate + 3-Methyl-2-oxobutanoate | cytosol | 2.6.1.42, 2.6.1.6 | TLET_RS05415 | -
rxn00806_c0: L-Leucine:2-oxoglutarate aminotransferase | 2-Oxoglutarate + L-Leucine <-> L-Glutamate + 4MOP | cytosol | 2.6.1.42, 2.6.1.6, 2.6.1.67 | TLET_RS05415 | -
rxn01996_c0: Methylmalonyl-CoA epimerase | L-methylmalonyl-CoA <-> D-methylmalonyl-CoA | cytosol | 5.1.99.1 | TLET_RS00920 | -
rxn00602_c0: (R)-Methylmalonyl-CoA CoA-carbonylmutase | L-methylmalonyl-CoA <-> Succinyl-CoA | cytosol | 5.4.99.2 | TLET_RS03590 | -
rxn00676_c0: acetyl-CoA:propanoyl-CoA 2-C-acetyltransferase | Acetyl-CoA + Propionyl-CoA -> CoA + 2-Methylacetoacetyl-CoA | cytosol | 2.3.1.16, 2.3.1.9 | - | -
rxn02933_c0: (2S,3S)-3-hydroxy-2-methylbutanoyl-CoA:NAD+ oxidoreductase | NADH + H+ + 2-Methylacetoacetyl-CoA -> NAD + 2-methyl-3-hydroxy-butyryl-CoA | cytosol | 1.1.1.178, 1.1.1.35 | - | -
rxn02934_c0: (2S,3S)-3-Hydroxy-2-methylbutanoyl-CoA hydro-liase | 2-methyl-3-hydroxy-butyryl-CoA -> H2O + Tiglyl-CoA | cytosol | 4.2.1.17 | - | -
rxn01504_c0: (S)-3-Hydroxy-3-methylglutaryl-CoA hydro-lyase (trans-3-methylglutaconyl-CoA-forming) | HMG-CoA -> H2O + 3-Methylglutaconyl-CoA | cytosol | 4.2.1.18 | - | -
rxn02889_c0: 3-Methylcrotonoyl-CoA:carbon-dioxide ligase (ADP-forming) | ADP + Phosphate + H+ + 3-Methylglutaconyl-CoA -> ATP + H2CO3 + Dimethylacryloyl-CoA | cytosol | 6.4.1.4 | - | -